One subsystem of Lu2019 - Genome scale metabolic model for Saccharomyces cerevisiae - yeastGEM8.5.0 (BioModels BIOMD0000001063), a genome-scale metabolic model of Saccharomyces cerevisiae: 38 reactions and 43 genes.
The model assigns no subsystems; reactions are grouped by the KEGG pathway of their KEGG reaction, so a group may be only a fragment of its pathway.

- 3-methyl-2-oxobutanoate + acetyl-CoA + H2O => 2-isopropylmalate + coenzyme A + H+ in the cytoplasm. 2-isopropylmalate synthase (EC 2.3.3.13), encoded by LEU4 or LEU9. PMID 6090272. KEGG R01213; MetaNetX MNXR100879.
- 2 acetyl-CoA <=> acetoacetyl-CoA + coenzyme A in the cytoplasm. acetyl-CoA C-acetyltransferase (EC 2.3.1.9), encoded by ERG10. KEGG R00238; MetaNetX MNXR95194.
- acetyl-CoA + ATP + bicarbonate => ADP + H+ + malonyl-CoA + phosphate in the cytoplasm. acetyl-CoA carboxylase, reaction (EC 6.3.4.14), encoded by BPL1 and ACC1. KEGG R00742; MetaNetX MNXR95219.
- acetaldehyde + H2O + NAD => acetate + 2 H+ + NADH in the mitochondrion. aldehyde dehydrogenase (acetylaldehyde, NAD) (EC 1.2.1.5), encoded by ALD4. PMID 15256563. KEGG R00710; MetaNetX MNXR95749.
- acetate + succinyl-CoA <=> acetyl-CoA + succinate in the mitochondrion. succinyl-CoA:acetate CoA transferase (EC 3.1.2.1), encoded by ACH1. PMID 19298859. KEGG R10343; MetaNetX MNXR104636.
- 3-methyl-2-oxobutanoate + acetyl-CoA + H2O => 2-isopropylmalate + coenzyme A + H+ in the mitochondrion. 2-isopropylmalate synthase (EC 2.3.3.13), encoded by LEU4. PMID 6090272. KEGG R01213; MetaNetX MNXR100879.
- 2 acetyl-CoA <=> acetoacetyl-CoA + coenzyme A in the mitochondrion. acetyl-CoA C-acetyltransferase (EC 2.3.1.9), encoded by ERG10. KEGG R00238; MetaNetX MNXR95194.
- acetyl-CoA + ATP + bicarbonate => ADP + H+ + malonyl-CoA + phosphate in the mitochondrion. acetyl-Coa carboxylase (EC 6.3.4.14, 6.4.1.2), encoded by HFA1. PMID 14761959. KEGG R00742; MetaNetX MNXR95219.
- acetyl-CoA + H2O => acetate + coenzyme A + H+ in the mitochondrion. acetyl-CoA hydrolase (EC 3.1.2.1), encoded by ACH1. KEGG R00227; MetaNetX MNXR95363.
- 2-oxoglutarate + acetyl-CoA + H2O => coenzyme A + H+ + homocitrate in the mitochondrion. homocitrate synthase (EC 2.3.3.14), encoded by LYS21 or LYS20. KEGG R00271; MetaNetX MNXR141692. MetaNetX ID curated (PR #220)
- acetaldehyde + H2O + NADP(+) => acetate + 2 H+ + NADPH in the mitochondrion. aldehyde dehydrogenase (acetylaldehyde, NADP) (EC 1.2.1.5), encoded by ALD5 or ALD4. PMID 15256563. KEGG R00711; MetaNetX MNXR95750.
- fumarate + H2O <=> (S)-malate in the mitochondrion. fumarase (EC 4.2.1.2), encoded by FUM1. PMID 9627400. KEGG R01082; MetaNetX MNXR99705.
- (S)-malate + NAD <=> H+ + NADH + oxaloacetate in the mitochondrion. malate dehydrogenase (EC 1.1.1.37), encoded by MDH1. PMID 9175438. KEGG R00342; MetaNetX MNXR101439.
- (S)-malate + NAD => carbon dioxide + NADH + pyruvate in the mitochondrion. malic enzyme (NAD) (EC 1.1.1.38), encoded by MAE1. PMID 9603875, 15491864, 22851014. KEGG R00214; MetaNetX MNXR101446.
- (S)-malate + NADP(+) => carbon dioxide + NADPH + pyruvate in the mitochondrion. malic enzyme (NADP) (EC 1.1.1.38), encoded by MAE1. PMID 9603875, 15491864, 22851014. KEGG R00214; MetaNetX MNXR101446.
- fumarate + H2O <=> (S)-malate in the cytoplasm. fumarase, cytoplasmic (EC 4.2.1.2), encoded by FUM1. PMID 11585823, 20231875. KEGG R01082; MetaNetX MNXR99705.
- (S)-malate + NAD <=> H+ + NADH + oxaloacetate in the cytoplasm. malate dehydrogenase, cytoplasmic (EC 1.1.1.37), encoded by MDH2. PMID 11914276. KEGG R00342; MetaNetX MNXR101439.
- ATP + oxaloacetate => ADP + carbon dioxide + phosphoenolpyruvate in the cytoplasm. phosphoenolpyruvate carboxykinase (EC 4.1.1.49), encoded by PCK1. KEGG R00341; MetaNetX MNXR103099.
- ADP + H+ + phosphoenolpyruvate => ATP + pyruvate in the cytoplasm. pyruvate kinase (EC 2.7.1.40), encoded by CDC19 or PYK2. PMID 6185493. KEGG R00200; MetaNetX MNXR103371.
- ATP + bicarbonate + pyruvate => ADP + H+ + oxaloacetate + phosphate in the cytoplasm. pyruvate carboxylase (EC 6.4.1.1), encoded by PYC2 or PYC1. KEGG R00344; MetaNetX MNXR102391.
- H+ + oxaloacetate => carbon dioxide + pyruvate in the cytoplasm. oxaloacetate carboxy-lyase (pyruvate-forming) (EC 4.1.3.17, 4.1.1.3), encoded by YER010C. KEGG R00217; MetaNetX MNXR102097. added after new annotation (PR #142)
- 2-oxoglutarate + acetyl-CoA + H2O => coenzyme A + H+ + homocitrate in the nucleus. homocitrate synthase (EC 2.3.3.14), encoded by LYS21 or LYS20. KEGG R00271; MetaNetX MNXR141692. MetaNetX ID curated (PR #220)
- (R)-S-lactoylglutathione + H2O => (R)-lactate + glutathione + H+ in the mitochondrion. hydroxyacylglutathione hydrolase (EC 3.1.2.6), encoded by GLO4. KEGG R01736; MetaNetX MNXR100353.
- (R)-lactate + 2 ferricytochrome c => 2 ferrocytochrome c + pyruvate in the mitochondrion. (R)-lactate:ferricytochrome-c 2-oxidoreductase (EC 1.1.2.4, 1.1.99.-), encoded by (DLD2 and CYC7) or (DLD2 and CYC1). KEGG R00197; MetaNetX MNXR138960. MetaNetX ID curated (PR #220)
- acetyl-CoA + glyoxylate + H2O => (S)-malate + coenzyme A + H+ in the cytoplasm. malate synthase (EC 2.3.3.9), encoded by DAL7 or MLS1. KEGG R00472; MetaNetX MNXR101347.
- acetaldehyde + H2O + NAD => acetate + 2 H+ + NADH in the cytoplasm. acetaldehyde dehydrogenase (EC 1.2.1.3), encoded by HFD1 or ALD2 or ALD5 or ALD4. KEGG R00710; MetaNetX MNXR95749. MetaNetX ID curated (PR #220) | KEGG ID curated (PR #220) | model.S(601,851) curated (PR #222)
- coenzyme A + acetoacetyl-CoA => 2 acetyl-CoA in the peroxisome. acetyl-CoA C-acyltransferase (acetyl-CoA) (EC 2.3.1.16), encoded by POT1. PMID 12697341. KEGG R00238; MetaNetX MNXR95194.
- acetyl-CoA + glyoxylate + H2O => (S)-malate + coenzyme A + H+ in the peroxisome. malate synthase (EC 2.3.3.9), encoded by MLS1. PMID 11846793. KEGG R00472; MetaNetX MNXR101347.
- (S)-malate + NAD <=> H+ + NADH + oxaloacetate in the peroxisome. malate dehydrogenase, peroxisomal (EC 1.1.1.37), encoded by MDH3. PMID 9175438. KEGG R00342; MetaNetX MNXR101439.
- coenzyme A [cytoplasm] <=> coenzyme A [lipid particle]. coenzyme A: cytoplasm to LP, no gene assigned. PMID 22672422. KEGG R00197; MetaNetX MNXR138960. MetaNetX ID curated (PR #220)
- (R)-lactate [cytoplasm] + 2 ferricytochrome c [mitochondrion] => 2 ferrocytochrome c [mitochondrion] + pyruvate [cytoplasm]. (R)-lactate:ferricytochrome-c 2-oxidoreductase (EC 1.1.2.4, 1.1.99.-), encoded by (DLD1 and CYC7) or (DLD1 and CYC1) or (CYC7 and DLD3) or (DLD3 and CYC1). KEGG R00197; MetaNetX MNXR138960. MetaNetX ID curated (PR #220)
- (S)-lactate [cytoplasm] + 2 ferricytochrome c [mitochondrion] => 2 ferrocytochrome c [mitochondrion] + pyruvate [cytoplasm]. (S)-lactate:ferricytochrome-c 2-oxidoreductase (EC 1.1.2.3), encoded by (CYC7 and CYB2) or (CYC1 and CYB2). KEGG R00196; MetaNetX MNXR138959. MetaNetX ID curated (PR #220)
- acetaldehyde + H2O + NADP(+) => acetate + 2 H+ + NADPH in the cytoplasm. aldehyde dehydrogenase (acetaldehyde, NADP) (EC 1.2.1.4), encoded by ALD6. PMID 15256563. KEGG R00711; MetaNetX MNXR95750.
- (R)-S-lactoylglutathione + H2O => (R)-lactate + glutathione + H+ in the cytoplasm. hydroxyacylglutathione hydrolase (EC 3.1.2.6), encoded by GLO2. KEGG R01736; MetaNetX MNXR100353.
- (R)-lactate + H+ <=> H2O + methylglyoxal in the cytoplasm. (R)-lactate hydro-lyase (EC 4.2.1.130), encoded by HSP31 or SNO4 or HSP33 or HSP32. KEGG R09796; MetaNetX MNXR100354. added after new annotation (PR #142)
- H+ + methylglyoxal + NADPH => (S)-lactaldehyde + NADP(+) in the cytoplasm. L-lactaldehyde:NADP+ 1-oxidoreductase (EC 1.1.1.-, 1.1.1.21, 1.1.1.265, 1.1.1.283), encoded by GRE3 or GRE2. PMID 12722185. KEGG R02260; MetaNetX MNXR101010.
- (S)-lactaldehyde + H2O + NAD => (S)-lactate + 2 H+ + NADH in the cytoplasm. lactaldehyde dehydrogenase, encoded by GRE2. PMID 3908097. KEGG R01446; MetaNetX MNXR101018.
- glutathione + methylglyoxal => (R)-S-lactoylglutathione in the cytoplasm. lactoylglutathione lyase (EC 4.4.1.5), encoded by GLO1. KEGG R02530; MetaNetX MNXR100355.

Subsystem: Pyruvate metabolism